Lactobacillus rhamnosus strain Lr108 (Tjmoutinho/Lactobacillus): Alanine, aspartate and glutamate metabolism
Organism: Lacticaseibacillus rhamnosus
12 reactions and 15 genes.
The model file names no subsystems; reactions are grouped by the subsystem or pathway that their identifiers have in BiGG, VMH, KEGG or MetaCyc, so a group may be only a fragment of its pathway.

reaction | equation | compartment | EC | gene rule | PMID
rxn00509_c: Succinate-semialdehyde:NADP+ oxidoreductase | H2O + NADP + 4-Oxobutanoate → NADPH + Succinate + 2 H+ | cytosol | 1.2.1.16, 1.2.1.79 | 47715__SBML_DOT^SBML_DOT__peg_._413 | -
rxn00345_c: N-Acetyl-L-aspartate amidohydrolase | H2O + N-Acetyl-L-aspartate ⇌ Acetate + L-Aspartate | cytosol | 3.5.1.15 | 47715__SBML_DOT^SBML_DOT__peg_._1187 | -
rxn00260_c: L-Aspartate:2-oxoglutarate aminotransferase | 2-Oxoglutarate + L-Aspartate ⇌ L-Glutamate + Oxaloacetate | cytosol | 2.6.1.1 | 47715__SBML_DOT^SBML_DOT__peg_._2241 or 47715__SBML_DOT^SBML_DOT__peg_._2805 | -
rxn00187_c: L-Glutamate:ammonia ligase (ADP-forming) | ATP + NH3 + L-Glutamate → ADP + Phosphate + L-Glutamine + H+ | cytosol | 6.3.1.2 | 47715__SBML_DOT^SBML_DOT__peg_._1000 or 47715__SBML_DOT^SBML_DOT__peg_._186 | -
rxn00085_c: L-Glutamate:NADP+ oxidoreductase (transaminating) | NADP + 2 L-Glutamate ⇌ NADPH + 2-Oxoglutarate + L-Glutamine + H+ | cytosol | 1.4.1.13 | (47715__SBML_DOT^SBML_DOT__peg_._961 or 47715__SBML_DOT^SBML_DOT__peg_._962) and 47715__SBML_DOT^SBML_DOT__peg_._963 | -
rxn00184_c: L-Glutamate:NADP+ oxidoreductase (deaminating) | H2O + NADP + L-Glutamate ⇌ NADPH + NH3 + 2-Oxoglutarate + H+ | cytosol | 1.4.1.3, 1.4.1.4 | 47715__SBML_DOT^SBML_DOT__peg_._869 | -
rxn01434_c: L-Citrulline:L-aspartate ligase (AMP-forming) | ATP + L-Aspartate + Citrulline ⇌ PPi + AMP + 2 H+ + L-Argininosuccinate | cytosol | 6.3.4.5 | 47715__SBML_DOT^SBML_DOT__peg_._1374 | -
rxn00802_c: 2-(Nomega-L-arginino)succinate arginine-lyase (fumarate-forming) | L-Argininosuccinate ⇌ L-Arginine + Fumarate | cytosol | 4.3.2.1 | 47715__SBML_DOT^SBML_DOT__peg_._1375 | -
rxn00347_c: L-Aspartate ammonia-lyase | L-Aspartate ⇌ NH3 + Fumarate | cytosol | 3.5.1.38, 4.3.1.1 | 47715__SBML_DOT^SBML_DOT__peg_._250 | -
rxn00508_c: Succinate-semialdehyde:NAD+ oxidoreductase | H2O + NAD + 4-Oxobutanoate → NADH + Succinate + 2 H+ | cytosol | 1.2.1.16, 1.2.1.24 | 47715__SBML_DOT^SBML_DOT__peg_._413 | -
rxn00113_c: Carbon-dioxide:ammonia ligase (ADP-forming,carbamate-phosphorylating) | H2O + 2 ATP + CO2 + NH3 ⇌ 2 ADP + Phosphate + 3 H+ + Carbamoylphosphate | cytosol | 6.3.4.16, 6.3.4.16- | 47715__SBML_DOT^SBML_DOT__peg_._1757 | -
rxn00342_c: L-Asparagine amidohydrolase | H2O + L-Asparagine → NH3 + L-Aspartate | cytosol | 3.5.1.1, 3.5.1.38 | 47715__SBML_DOT^SBML_DOT__peg_._37 | -